Transport, Outer Membrane Porin in an organism or community that the file does not name
Subsystem of JX_bin_10_pep (JianfengLiu1/Biohydrogen_GEMs_iMeta), a genome-scale metabolic model of an organism or community that the file does not name. It holds 20 reactions.
The model file names no subsystems; reactions are grouped by the subsystem or pathway that their identifiers have in BiGG, VMH, KEGG or MetaCyc, so a group may be only a fragment of its pathway.

1. Meso-2,6-Diaminoheptanedioate transport via diffusion (extracellular to periplasm) (26DAHtex)
   Meso-2,6-Diaminoheptanedioate [extracellular space] <-> Meso-2,6-Diaminoheptanedioate [periplasm]

2. LalaDgluMdapDala (pentapeptide) transport via diffusion (extracellular to periplasm) (4PEPTtex)
   L-alanine-D-glutamate-meso-2,6-diaminoheptanedioate-D-alanine [extracellular space] <-> L-alanine-D-glutamate-meso-2,6-diaminoheptanedioate-D-alanine [periplasm]

3. Adenine transport via diffusion (extracellular to periplasm) (ADEtex)
   Adenine [extracellular space] <-> Adenine [periplasm]

4. GlcNAc-anhMurNAc transport via diffusion (extracellular to periplasm) (ANHGMtex)
   N-Acetyl-D-glucosamine(anhydrous)N-Acetylmuramic acid [extracellular space] <-> N-Acetyl-D-glucosamine(anhydrous)N-Acetylmuramic acid [periplasm]

5. Cadmium (Cd+2) transport via diffusion (extracellular to periplasm) (CD2tex)
   Cadmium [extracellular space] <-> Cadmium [periplasm]

6. CO2 transport via diffusion (extracellular to periplasm) (CO2tex)
   CO2 [extracellular space] <-> CO2 [periplasm]
   Genes: none (spontaneous)

7. Glycero-3-phosphoethanolamine transport via diffusion (extracellular to periplasm) (G3PEtex)
   Sn-Glycero-3-phosphoethanolamine [extracellular space] <-> Sn-Glycero-3-phosphoethanolamine [periplasm]

8. Glycine betaine transport via diffusion (extracellular to periplasm) (GLYBtex)
   Glycine betaine [extracellular space] <-> Glycine betaine [periplasm]

9. Hydrogen peroxide transport via diffusion (external) (H2O2tex)
   Hydrogen peroxide [extracellular space] <-> Hydrogen peroxide [periplasm]
   Genes: none (spontaneous)

10. H2O transport via diffusion (extracellular to periplasm) (H2Otex)
   H2O [extracellular space] <-> H2O [periplasm]
   Genes: none (spontaneous)

11. Melibiose transport via diffusion (extracellular to periplasm) (MELIBtex)
   Melibiose [extracellular space] <-> Melibiose [periplasm]

12. Methanol transport via diffusion (extracellular to periplasm) (MEOHtex)
   Methanol [extracellular space] <-> Methanol [periplasm]
   Genes: none (spontaneous)

13. Ammonia transport via diffusion (extracellular to periplasm) (NH4tex)
   Ammonium [extracellular space] <-> Ammonium [periplasm]
   Genes: none (spontaneous)

14. Nitrite transport via diffusion (extracellular to periplasm) (NO2tex)
   Nitrite [extracellular space] <-> Nitrite [periplasm]

15. Oxygen transport via diffusion (extracellular to periplasm) (O2tex)
   O2 [extracellular space] <-> O2 [periplasm]
   Genes: none (spontaneous)

16. Putrescine transport via diffusion (extracellular to periplasm) (PTRCtex)
   Putrescine [extracellular space] <-> Putrescine [periplasm]

17. Raffinose transport transport via diffusion extracellular to periplasm (RAFFtex)
   Raffinose [extracellular space] <-> Raffinose [periplasm]

18. Trehalose transport via diffusion (extracellular to periplasm) (TREtex)
   Trehalose [extracellular space] <-> Trehalose [periplasm]

19. Uracil transport via diffusion (extracellular to periplasm) (URAtex)
   Uracil [extracellular space] <-> Uracil [periplasm]

20. L-valine transport via diffusion (extracellular to periplasm) (VALtex)
   L-Valine [extracellular space] <-> L-Valine [periplasm]